One subsystem of AGORA2 Staphylococcus aureus subsp aureus 21333, a genome-scale metabolic model of Staphylococcus aureus subsp aureus 21333, version 2.01: 10 reactions and 10 genes.

1. glutamate-1-semialdehyde aminotransferase, EC 5.4.3.8
   L-Glutamate 1-semialdehyde <-> 5-Amino-4-oxopentanoate  (cytosol)
   Genes: SA21333_RS05195 or SA21333_RS07145

2. Porphobilinogen Synthase, EC 4.2.1.24
   2 5-Amino-4-oxopentanoate -> 2 H2O + H+ + Porphobilinogen  (cytosol)
   Genes: SA21333_RS05200

3. Hydroxymethylbilane Synthase, EC 2.5.1.61, 4.3.1.8
   H2O + 4 Porphobilinogen -> Hydroxymethylbilane + 4 Ammonium  (cytosol)
   Genes: SA21333_RS05210

4. Uroporphyrinogen-Iii Synthase, EC 4.2.1.75
   Hydroxymethylbilane -> H2O + Uroporphyrinogen III  (cytosol)
   Genes: SA21333_RS05205

5. Uroporphyrinogen Decarboxylase (Uroporphyrinogen Iii), EC 4.1.1.37
   4 H+ + Uroporphyrinogen III -> 4 CO2 + Coproporphyrinogen III  (cytosol)
   Genes: SA21333_RS12060

6. Coproporphyrinogen Oxidase (O2 Required), EC 1.3.3.3
   Coproporphyrinogen III + 2 H+ + O2 -> 2 CO2 + 2 H2O + Protoporphyrinogen IX  (cytosol)
   Genes: SA21333_RS15675

7. protoporphyrin hydrolase, EC 1.3.3.4
   3 O2 + 2 Protoporphyrinogen IX -> 6 H2O + 2 Protoporphyrin  (cytosol)
   Genes: SA21333_RS12050

8. Ferrochelatase, Cytosol
   Fe2+ + Protoporphyrin -> 2 H+ + Protoheme  (cytosol)
   Genes: SA21333_RS12055

9. Heme O synthase, EC 2.5.1.-
   Farnesyl diphosphate + H2O + Protoheme -> Heme O + Diphosphate  (cytosol)
   Genes: SA21333_RS16385

10. uroporphyrinogen decarboxylase (uroporphyrinogen I), EC 4.1.1.37
   UroporphyrinogenI + 4 H+ -> 4 CO2 + Coproporphyrinogen I  (cytosol)
   Genes: SA21333_RS12060

Genes: SA21333_RS15675, SA21333_RS12055, SA21333_RS05195, SA21333_RS07145, SA21333_RS16385, SA21333_RS05210, SA21333_RS05200, SA21333_RS12050, SA21333_RS05205, SA21333_RS12060

Subsystem: Heme synthesis